Ubiquinone and other terpenoid-quinone biosynthesis in Saccharomyces cerevisiae S288C
Subsystem of The Consensus Genome-Scale Metabolic Model of Yeast (hongzhonglu/digital_cell_course), a genome-scale metabolic model of Saccharomyces cerevisiae S288C. It holds 4 reactions and 2 genes.

1. 3-hexaprenyl-4,5-dihydroxybenzoate hydroxylase
   3-hexaprenyl-4-hydroxybenzoic acid + 0.5 oxygen => 3-hexaprenyl-4,5-dihydroxybenzoic acid  (cytoplasm)
   Genes: YAH1 or ARH1
   Evidence: PMID 15792955

2. 4-hydroxybenzoate formation
   4-hydroxybenzoyl-CoA + H2O => 4-hydroxybenzoate + CoA + H+  (mitochondrion)
   Evidence: PMID 11583838

3. geranylgeranyltranstransferase
   geranylgeranyl diphosphate + isopentenyl diphosphate => diphosphate + pentaprenyl diphosphate  (cytoplasm)
   Evidence: PMID 15792955

4. chorismate pyruvate lyase
   chorismate => 4-hydroxybenzoate + pyruvate  (cytoplasm)

Genes: YAH1, ARH1